Vitamin B6 metabolism in Bifidobacterium bifidum S17
Subsystem of AGORA2 Bifidobacterium bifidum S17, a genome-scale metabolic model of Bifidobacterium bifidum S17, version 2.01. It holds 8 reactions and 9 genes.

- D-Erythrose 4-phosphate + Water + Nicotinamide adenine dinucleotide <-> 4-Phospho-D-erythronate + 2 proton + Nicotinamide adenine dinucleotide - reduced in the cytosol. Erythrose 4-phosphate dehydrogenase (EC 1.2.1.72), encoded by 883062.5.631.peg.
- 4-Phospho-D-erythronate + Nicotinamide adenine dinucleotide <-> proton + Nicotinamide adenine dinucleotide - reduced + 2-Oxo-3-hydroxy-4-phosphobutanoate in the cytosol. Erythronate 4-phosphate (4per) dehydrogenase (EC 1.1.1.290), encoded by 883062.5.1351_4.peg or 883062.5.584_4.peg.
- L-glutamate + 2-Oxo-3-hydroxy-4-phosphobutanoate <-> 2-Oxoglutarate + O-Phospho-4-hydroxy-L-threonine in the cytosol. O-Phospho-4-hydroxy-L-threonine:2-oxoglutarate aminotransferase (EC 2.6.1.52), encoded by 883062.5.1483.peg.
- Water + O-Phospho-4-hydroxy-L-threonine -> 4-Hydroxy-L-threonine + hydrogenphosphate in the cytosol. 4-Hydroxy-L-threonine synthase (EC 4.2.3.1), encoded by 883062.8.peg.1122.
- Glyceraldehyde 3-phosphate + L-glutamine + D-ribulose 5-phosphate(2-) -> L-glutamate + 3 Water + proton + hydrogenphosphate + Pyridoxal 5-phosphate in the cytosol. Pyridoxine biosynthesis glutamine amidotransferase (EC 2.4.2.-), encoded by 883062.8.peg.396 or 883062.8.peg.397.
- ATP + Pyridoxamine -> ADP + proton + Pyridoxamine 5-phosphate in the cytosol. Pyridoxamine Kinase (EC 2.7.1.35), encoded by 883062.8.peg.1225.
- ATP + Pyridoxal -> ADP + proton + Pyridoxal 5-phosphate in the cytosol. Pyridoxal Kinase (EC 2.7.1.35), encoded by 883062.5.1208_11.peg.
- ATP + Pyridoxine -> ADP + proton + Pyridoxine 5-phosphate in the cytosol. Pyridoxine Kinase (EC 2.7.1.35), encoded by 883062.8.peg.1225.